2023-04-19_First_EC_model (eljungqvist/eciGEL): Transport
Organism: an organism or community that the file does not name
27 reactions and 50 genes.
The model file names no subsystems; reactions are grouped by the subsystem or pathway that their identifiers have in BiGG, VMH, KEGG or MetaCyc, so a group may be only a fragment of its pathway.

reaction | equation | compartment | EC | gene rule | PMID
Aminobenzoate_import | 2 H2O [cytosol] + 2 ATP [cytosol] + p-aminobenzoate_e [extracellular space] => 2 ADP [cytosol] + 2 Orthophosphate [cytosol] + 2 H+ [cytosol] + 4-Aminobenzoate [cytosol] | several | - | - | -
Biotin_import_EXP_1 | 2 H2O [cytosol] + 2 ATP [cytosol] + Biotin_e [extracellular space] => 2 ADP [cytosol] + 2 Orthophosphate [cytosol] + 2 H+ [cytosol] + Biotin [cytosol] | several | - | G_IB49_06815 [IB49_06815] | -
Biotin_import_EXP_2 | 2 H2O [cytosol] + 2 ATP [cytosol] + Biotin_e [extracellular space] => 2 ADP [cytosol] + 2 Orthophosphate [cytosol] + 2 H+ [cytosol] + Biotin [cytosol] | several | - | G_IB49_07190 [IB49_07190] | -
Folate_import | 2 H2O [cytosol] + 2 ATP [cytosol] + Folate_e [extracellular space] => 2 ADP [cytosol] + 2 Orthophosphate [cytosol] + 2 H+ [cytosol] + Folate [cytosol] | several | - | - | -
Galactose_import | 2 H2O [cytosol] + 2 ATP [cytosol] + Galactose_e [extracellular space] => 2 ADP [cytosol] + 2 Orthophosphate [cytosol] + 2 H+ [cytosol] + D-Galactose [cytosol] | several | - | - | -
Glucose_importABC | 2 H2O [cytosol] + 2 ATP [cytosol] + Glucose_e [extracellular space] => 2 ADP [cytosol] + 2 Orthophosphate [cytosol] + D-Glucose [cytosol] + 2 H+ [cytosol] | several | - | G_IB49_08495 [IB49_08495] and G_IB49_08490 [IB49_08490] and G_IB49_08485 [IB49_08485] and G_IB49_13425 [IB49_13425] | -
Glycerol3P_import | 2 H2O [cytosol] + 2 ATP [cytosol] + sn-Glycerol 3-phosphate_e [extracellular space] => 2 ADP [cytosol] + 2 Orthophosphate [cytosol] + 2 H+ [cytosol] + sn-Glycerol 3-phosphate [cytosol] | several | - | G_IB49_01970 [IB49_01970] and G_IB49_01980 [IB49_01980] and G_IB49_01985 [IB49_01985] | -
Glycerol_import | Glycerol [extracellular space] => Glycerol [cytosol] | several | - | G_IB49_17040 [IB49_17040] | -
Iron_import | 2 H2O [cytosol] + 2 ATP [cytosol] + Fe_e [extracellular space] => 2 ADP [cytosol] + 2 Orthophosphate [cytosol] + 2 H+ [cytosol] + Fe2+ [cytosol] | several | - | - | -
Molybdate_import | 2 H2O [cytosol] + 2 ATP [cytosol] + Molybdate_e [extracellular space] => 2 ADP [cytosol] + 2 Orthophosphate [cytosol] + 2 H+ [cytosol] + Molybdate [cytosol] | several | - | G_IB49_05405 [IB49_05405] and G_IB49_14195 [IB49_14195] | -
Nicotinate_import | 2 H2O [cytosol] + 2 ATP [cytosol] + Nicotinicacid_e [extracellular space] => 2 ADP [cytosol] + 2 Orthophosphate [cytosol] + 2 H+ [cytosol] + Nicotinate [cytosol] | several | - | - | -
PTS: Phosphotransferase_system | Glucose_e [extracellular space] + Phosphoenolpyruvate [cytosol] => Pyruvate [cytosol] + D-Glucose 6-phosphate [cytosol] | several | - | G_IB49_15245 [IB49_15245] and G_IB49_15250 [IB49_15250] and G_IB49_09775 [IB49_09775] and G_IB49_15255 [IB49_15255] | -
PTS_Fru: Phosphotransferase system Fructose | Phosphoenolpyruvate [cytosol] + Fructose_e [extracellular space] => Pyruvate [cytosol] + D-Fructose 1-phosphate [cytosol] | several | - | G_IB49_01210 [IB49_01210] and G_IB49_15255 [IB49_15255] | -
PTS_Man: Phosphotransferase system Mannose | Phosphoenolpyruvate [cytosol] + Mannose_e [extracellular space] => Pyruvate [cytosol] + D-Mannose 6-phosphate [cytosol] | several | - | G_IB49_01210 [IB49_01210] and G_IB49_15255 [IB49_15255] | -
PTS_Suc_EXP_1: PTS_Suc | Phosphoenolpyruvate [cytosol] + Sucrose [extracellular space] => Pyruvate [cytosol] + Sucrose 6-phosphate [cytosol] | several | - | G_IB49_01790 [IB49_01790] | -
PTS_Suc_EXP_2: PTS_Suc | Phosphoenolpyruvate [cytosol] + Sucrose [extracellular space] => Pyruvate [cytosol] + Sucrose 6-phosphate [cytosol] | several | - | G_IB49_09765 [IB49_09765] | -
Phosphate_import | 2 H2O [cytosol] + 2 ATP [cytosol] + Orthophosphate_e [extracellular space] => 2 ADP [cytosol] + 3 Orthophosphate [cytosol] + 2 H+ [cytosol] | several | - | G_IB49_04110 [IB49_04110] and G_IB49_04100 [IB49_04100] and G_IB49_04075 [IB49_04075] | -
PyrHCl_import | 2 H2O [cytosol] + 2 ATP [cytosol] + Pyridoxine_e [extracellular space] => 2 ADP [cytosol] + 2 Orthophosphate [cytosol] + 2 H+ [cytosol] + Pyridoxine [cytosol] | several | - | - | -
Thiamine_import | 2 H2O [cytosol] + 2 ATP [cytosol] + Thiamine_e [extracellular space] => 2 ADP [cytosol] + 2 Orthophosphate [cytosol] + 2 H+ [cytosol] + Thiamine [cytosol] | several | - | - | -
VitB12_import | 2 H2O [cytosol] + 2 ATP [cytosol] + VitB12_e [extracellular space] => 2 ADP [cytosol] + 2 Orthophosphate [cytosol] + 2 H+ [cytosol] + Cob(I)alamin [cytosol] | several | - | - | -
Xylose_import | 2 H2O [cytosol] + 2 ATP [cytosol] + Xylose_e [extracellular space] => 2 ADP [cytosol] + 2 Orthophosphate [cytosol] + 2 H+ [cytosol] + D-Xylose [cytosol] | several | - | G_IB49_01410 [IB49_01410] and G_IB49_01390 [IB49_01390] | -
ATP_Synthase | ADP [cytosol] + Orthophosphate [cytosol] + 4 H_e [extracellular space] => H2O [cytosol] + ATP [cytosol] + 3 H+ [cytosol] | several | - | G_IB49_09335 [IB49_09335] and G_IB49_09340 [IB49_09340] and G_IB49_09345 [IB49_09345] and G_IB49_09350 [IB49_09350] and G_IB49_09355 [IB49_09355] and G_IB49_09360 [IB49_09360] and G_IB49_09365 [IB49_09365] and G_IB49_09370 [IB49_09370] | -
Cellobiose_importABC | 2 ADP [cytosol] + 2 Orthophosphate [cytosol] + 2 H+ [cytosol] + Cellobiose [cytosol] => 2 H2O [cytosol] + 2 ATP [cytosol] + CELB [extracellular space] | several | - | G_IB49_13425 [IB49_13425] | -
Cellobiose_importABC_REV: Cellobiose_importABC (reversible) | 2 H2O [cytosol] + 2 ATP [cytosol] + CELB [extracellular space] => 2 ADP [cytosol] + 2 Orthophosphate [cytosol] + 2 H+ [cytosol] + Cellobiose [cytosol] | several | - | G_IB49_13425 [IB49_13425] | -
Complex_I | NADH [cytosol] + 5 H+ [cytosol] + Q-cytochrome [cytosol] => NAD+ [cytosol] + 4 H_e [extracellular space] + Q-cytochromeH2 [cytosol] | several | - | G_IB49_09280 [IB49_09280] and G_IB49_09330 [IB49_09330] and G_IB49_09325 [IB49_09325] and G_IB49_09315 [IB49_09315] and G_IB49_09310 [IB49_09310] and G_IB49_09305 [IB49_09305] and G_IB49_09300 [IB49_09300] and G_IB49_09295 [IB49_09295] and G_IB49_09290 [IB49_09290] and G_IB49_09285 [IB49_09285] and G_IB49_09280 [IB49_09280] | -
Complex_III | 0.5 Oxygen [cytosol] + 2 H+ [cytosol] + Q-cytochromeH2 [cytosol] => H2O [cytosol] + 2 H_e [extracellular space] + Q-cytochrome [cytosol] | several | - | G_IB49_15690 [IB49_15690] and G_IB49_15695 [IB49_15695] and G_IB49_15700 [IB49_15700] and G_IB49_15705 [IB49_15705] and G_IB49_18085 [IB49_18085] and G_IB49_18090 [IB49_18090] | -
Complex_II | FADH2 [cytosol] + Q-cytochrome [cytosol] => FAD [cytosol] + H_e [extracellular space] + Q-cytochromeH2 [cytosol] | several | - | G_IB49_05230 [IB49_05230] and G_IB49_05235 [IB49_05235] | -